Thiamine metabolism in Citrobacter freundii UCI 31
Subsystem of AGORA 1.03 Citrobacter freundii UCI 31, a genome-scale metabolic model of Citrobacter freundii UCI 31. It holds 9 reactions and 11 genes.

- 5-amino-1-(5-phospho-D-ribosyl)imidazole + H2O -> 4-Amino-5-hydroxymethyl-2-methylpyrimidine + glycolaldehyde + 0.5 O2 + phosphate in the cytosol. 4-amino-5-hydroxymethyl-2-methylpyrimidine synthetase, encoded by g.212102.CDS.4448.
- 4-Amino-5-hydroxymethyl-2-methylpyrimidine + ATP -> 4-Amino-2-methyl-5-phosphomethylpyrimidine + ADP + H+ in the cytosol. hydroxymethylpyrimidine kinase (ATP) (EC 2.7.1.49), encoded by g.212102.CDS.2082.
- 4-Amino-2-methyl-5-phosphomethylpyrimidine + ATP -> 2-Methyl-4-amino-5-hydroxymethylpyrimidine diphosphate + ADP in the cytosol. phosphomethylpyrimidine kinase (EC 2.7.4.7), encoded by g.212102.CDS.2082.
- 2-Methyl-4-amino-5-hydroxymethylpyrimidine diphosphate + 4-Methyl-5-(2-phosphoethyl)-thiazole + H+ -> Diphosphate + Thiamin monophosphate in the cytosol. thiamine-phosphate diphosphorylase (EC 2.5.1.3), encoded by g.212102.CDS.4497.
- ATP + Thiamin monophosphate -> ADP + Thiamine diphosphate in the cytosol. thiamine-phosphate kinase (EC 2.7.4.16), encoded by g.212102.CDS.421.
- ATP + L-cysteine + 1-deoxy-D-xylulose 5-phosphate + L-tyrosine -> 4-Hydroxy-benzyl alcohol + 4-Methyl-5-(2-phosphoethyl)-thiazole + L-alanine + AMP + CO2 + H2O + H+ + Diphosphate in the cytosol. thiazole phosphate synthesis, encoded by g.212102.CDS.4608 and g.212102.CDS.4725 and unknown gene and g.212102.CDS.4227 and g.212102.CDS.4120 and unknown gene.
- ATP + Thiamin -> ADP + H+ + Thiamin monophosphate in the cytosol. thiamine kinase (EC 2.7.1.89), encoded by g.212102.CDS.1590.
- H2O + Thiamin -> 4-Amino-5-hydroxymethyl-2-methylpyrimidine + 4-Methyl-5-(2-hydroxyethyl)-thiazole + H+ in the cytosol. thiaminase (EC 3.5.99.2), encoded by g.212102.CDS.1199.
- 4-Methyl-5-(2-hydroxyethyl)-thiazole + ATP -> 4-Methyl-5-(2-phosphoethyl)-thiazole + ADP + H+ in the cytosol. hydroxyethylthiazole kinase (EC 2.7.1.50), encoded by g.212102.CDS.2084.